V (opencobra/cobratoolbox), a genome-scale metabolic model of Homo sapiens: subsystems with one or two reactions

Butanoate Metabolism
1. acyl-CoA dehydrogenase (butanoyl-CoA), mitochondrial, EC 1.3.3.6, 1.3.8.1, 1.3.8.7
   Butanoyl-CoA + FAD → Crotonoyl-CoA + FADH2  (mitochondrion)
   Genes: (ACAD10) or (ACADSB) or (ACADS) or (ACADM) or (ACAD11) or (ACAD8) or (ACAD9)

Heme Degradation
1. Heme oxygenase 1, EC 1.14.99.3
   5 H+ + 3 NADPH + 3 O2 + Protoheme → Biliverdin + Carbon monoxide + Fe2+ + 3 H2O + 3 NADP+  (cytosol)
   Genes: (HMOX1) or (HMOX2)
2. Nad(p)h biliverdin reductase, EC 1.3.1.24
   Biliverdin + H+ + NADPH → Bilirubin + NADP+  (cytosol)
   Genes: (BLVRB) or (BLVRA)

Tetrahydrobiopterin
1. Tetrahydrobiopterin-4a-carbinolamine dehydratase
   Tetrahydrobiopterin-4a-carbinolamine → 6,7-Dihydrobiopterin + H2O  (cytosol)
   Genes: (PCBD1) or (PCBD1)
2. 6,7-dihydropteridine reductase, EC 1.5.1.34
   6,7-Dihydrobiopterin + H+ + NADH → NAD+ + Tetrahydrobiopterin  (cytosol)
   Genes: QDPR

Riboflavin Metabolism
1. FAD diphosphatase, EC 3.6.1.18, 3.6.1.9
   FAD + H2O → AMP + FMN + 2 H+  (cytosol)
   Genes: ENPP1
2. FMN adenylyltransferase, EC 2.7.7.2
   ATP + FMN + H+ → FAD + Diphosphate  (cytosol)
   Genes: (FLAD1) or (FLAD1)

Keratan sulfate degradation
1. alpha-fucosidase, extracellular
   H2O + keratan sulfate I → L-Fucose + keratan sulfate I, degradation product 1  (extracellular space)
   Genes: FUCA2

N-Glycan Degradation
1. alpha-fucosidase, extracellular
   H2O + PA6 → L-Fucose + de-Fuc form of PA6  (extracellular space)
   Genes: FUCA2

Ascorbate and Aldarate Metabolism
1. Glutathione dehydrogenase (dehydroascorbate reductase), EC 1.8.5.1
   Dehydroascorbate + 2 Reduced glutathione → L-Ascorbate + Oxidized glutathione  (cytosol)

Salvage Pathway
1. guanine phosphoribosyltransferase, EC 2.4.2.22, 2.4.2.7, 2.4.2.8
   Guanine + 5-Phospho-alpha-D-ribose 1-diphosphate → GMP + Diphosphate  (cytosol)
   Genes: HPRT1
2. hypoxanthine phosphoribosyltransferase (Hypoxanthine), EC 2.4.2.8
   Hypoxanthine + 5-Phospho-alpha-D-ribose 1-diphosphate → IMP + Diphosphate  (cytosol)
   Genes: HPRT1

Limonene and pinene degradation
1. cytochrome P450 2C9
   H+ + Limonene + NADPH + O2 → (E)-carveol + H2O + NADP+  (cytosol)
   Genes: (CYP2C9) or (CYP2C19)
2. cytochrome P450 2C9, EC 1.14.13.49
   H+ + Limonene + NADPH + O2 → H2O + NADP+ + Perillyl alcohol  (cytosol)
   Genes: (CYP2C9) or (CYP2C19)

Tyr, Phe, Trp Biosynthesis
1. L-Phenylalanine,tetrahydrobiopterin:oxygen oxidoreductase (4-hydroxylating)
   O2 + L-Phenylalanine + Tetrahydrobiopterin → Tetrahydrobiopterin-4a-carbinolamine + L-Tyrosine  (cytosol)
   Genes: PAH

Vitamin D
1. Previtamin D3 formation
   7-Dehydrocholesterol ⇌ Previtamin D3  (cytosol)
2. Vitamin D3 formation
   Previtamin D3 ⇌ Vitamin D3  (cytosol)